Path2Models BMID000000142095: D-Glutamine and D-glutamate metabolism
Organism: Lactobacillus helveticus R0052
4 reactions and 4 genes.
The model assigns no subsystems; reactions are grouped by the KEGG pathway of their KEGG reaction, so a group may be only a fragment of its pathway. Arrows are two-way because the pipeline did not curate directions.

reaction | equation | compartment | EC | gene rule | PMID
UDP-N-acetylmuramoyl-L-alanine:D-glutamate ligase(ADP-forming) | H(+) + ADP + phosphate + UDP-N-acetylmuramoyl-L-alanyl-D-glutamate(4-) <-> UDP-N-acetylmuramoyl-L-alaninate(3-) + ATP + D-glutamate | intracellular | 6.3.2.9 | R0052_07650 | -
glutamate racemase | L-glutamate <-> D-glutamate | intracellular | 5.1.1.3 | R0052_02555 | -
UDP-N-acetylmuramate:L-alanine ligase (ADP-forming) | H(+) + UDP-N-acetylmuramoyl-L-alaninate(3-) + ADP + phosphate <-> ATP + L-alanine zwitterion + UDP-N-acetyl-alpha-D-muramate | intracellular | 6.3.2.8 | R0052_03185 | -
L-Glutamine amidohydrolase | H2O + L-glutamine zwitterion <-> NH4(+) + L-glutamate | intracellular | 1.4.1.13, 1.4.7.1, 3.5.1.2, 3.5.1.38, 4.3.3.6, 6.3.5.4, 6.3.5.5 | R0052_03675 | -